fatty acid beta-oxidation II (peroxisome) in an organism or community that the file does not name
Subsystem of 214675.23.man (O2U/Lepto-Gluc-Metab), a genome-scale metabolic model of an organism or community that the file does not name. It holds 3 reactions and 12 genes.
The model file names no subsystems; reactions are grouped by the subsystem or pathway that their identifiers have in BiGG, VMH, KEGG or MetaCyc, so a group may be only a fragment of its pathway.
The model names genes by KEGG entries, such as sfla:SPHFLASMR4Y_01522. These are probably homologs, not this organism's own genes.

1. Acyl-Coa Oxidase, EC 1.3.3.6
   Myristoyl-CoA + O2 => (2E)-Tetradecenoyl-CoA + H2O2  (cytosol)
   Genes: sfla:SPHFLASMR4Y_01522 or lic:LIC_13281 or lil:LA_3363 or lil:LA_3627 or lkm:EFP84_03675 or lkm:EFP84_15395 or lic:LIC_11350 or lil:LA_1930 or lic:LIC_12551 or laj:A0128_11770 or bsed:DN745_03645

2. Acyl-Coa Oxidase, EC 1.3.3.6
   Palmitoyl-CoA + O2 => (2E)-Hexadecenoyl-CoA + H2O2  (cytosol)
   Genes: sfla:SPHFLASMR4Y_01522 or lic:LIC_13281 or lil:LA_3363 or lil:LA_3627 or lkm:EFP84_03675 or lkm:EFP84_15395 or lic:LIC_11350 or lil:LA_1930 or lic:LIC_12551 or laj:A0128_11770 or bsed:DN745_03645

3. Acyl-Coa Oxidase, EC 1.3.3.6
   Hexanoyl-CoA + O2 => (2E)-Hexenoyl-CoA + H2O2  (cytosol)
   Genes: sfla:SPHFLASMR4Y_01522 or lic:LIC_13281 or lil:LA_3363 or lil:LA_3627 or lkm:EFP84_03675 or lkm:EFP84_15395 or lic:LIC_11350 or lil:LA_1930 or fnu:FN1424 or lic:LIC_12551 or laj:A0128_11770 or bsed:DN745_03645

Genes: sfla:SPHFLASMR4Y_01522, lic:LIC_13281, lil:LA_3363, lil:LA_3627, lkm:EFP84_03675, lkm:EFP84_15395, lic:LIC_11350, lil:LA_1930, lic:LIC_12551, laj:A0128_11770, bsed:DN745_03645, fnu:FN1424